Transport, extracellular in Blautia nov ERR2221269 (part 1 of 2)
Subsystem of AGORA2 Blautia nov ERR2221269, a genome-scale metabolic model of Blautia nov ERR2221269, version 2.01. It holds 132 reactions and 136 genes.

reaction | equation | compartment | EC | gene rule | PMID
ACALDt: Acetaldehyde Reversible Transport | Acetaldehyde [extracellular space] ⇌ Acetaldehyde [cytosol] | several | - | - | -
ACGApts: N-Acetyl-D-glucosamine transport via PEP:Pyr PTS | N-acetyl-D-glucosamine [extracellular space] + Phosphoenolpyruvate [cytosol] → N-acetyl-D-glucosamine 6-phosphate(2-) [cytosol] + Pyruvate [cytosol] | several | 2.7.1.69 | unknown genes and (ERR2221269.contigs.RAST.CDS.553 or ERR2221269.contigs.RAST.CDS.4066 or ERR2221269.contigs.RAST.CDS.2964) | -
ACtr: acetate transporter | Acetate [extracellular space] ⇌ Acetate [cytosol] | several | - | - | -
ADOCBLabc: Adenosylcobalamin transport via ABC system | Adenosylcobalamin [extracellular space] + ATP [cytosol] + Water [cytosol] → Adenosylcobalamin [cytosol] + ADP [cytosol] + proton [cytosol] + hydrogenphosphate [cytosol] | several | - | (ERR2221269.contigs.RAST.CDS.1514 or ERR2221269.contigs.RAST.CDS.203 or ERR2221269.contigs.RAST.CDS.823) and (ERR2221269.contigs.RAST.CDS.821 or ERR2221269.contigs.RAST.CDS.1516) and (ERR2221269.contigs.RAST.CDS.822 or ERR2221269.contigs.RAST.CDS.1515 or ERR2221269.contigs.RAST.CDS.202) | -
ALAASPabc: L-alanyl-L-aspartate transport via ABC system | L-alanyl-L-aspartate [extracellular space] + ATP [cytosol] + Water [cytosol] → ADP [cytosol] + L-alanyl-L-aspartate [cytosol] + proton [cytosol] + hydrogenphosphate [cytosol] | several | - | (ERR2221269.contigs.RAST.CDS.1547 or ERR2221269.contigs.RAST.CDS.188 or ERR2221269.contigs.RAST.CDS.3462 or ERR2221269.contigs.RAST.CDS.1111 or ERR2221269.contigs.RAST.CDS.3877 or ERR2221269.contigs.RAST.CDS.1848) or (ERR2221269.contigs.RAST.CDS.1545 or ERR2221269.contigs.RAST.CDS.190 or ERR2221269.contigs.RAST.CDS.1846) or (ERR2221269.contigs.RAST.CDS.1112 or ERR2221269.contigs.RAST.CDS.3590 or ERR2221269.contigs.RAST.CDS.1546 or ERR2221269.contigs.RAST.CDS.189 or ERR2221269.contigs.RAST.CDS.1847 or ERR2221269.contigs.RAST.CDS.3461) or ERR2221269.contigs.RAST.CDS.3875 or (ERR2221269.contigs.RAST.CDS.1844 or ERR2221269.contigs.RAST.CDS.193 or ERR2221269.contigs.RAST.CDS.3589 or ERR2221269.contigs.RAST.CDS.1548 or ERR2221269.contigs.RAST.CDS.3265 or ERR2221269.contigs.RAST.CDS.1113 or ERR2221269.contigs.RAST.CDS.3879) | -
ALAGLNabc: L-alanyl-L-glutamine transport via ABC system | L-alanyl-L-glutamine [extracellular space] + ATP [cytosol] + Water [cytosol] → ADP [cytosol] + L-alanyl-L-glutamine [cytosol] + proton [cytosol] + hydrogenphosphate [cytosol] | several | - | (ERR2221269.contigs.RAST.CDS.1547 or ERR2221269.contigs.RAST.CDS.3462 or ERR2221269.contigs.RAST.CDS.188 or ERR2221269.contigs.RAST.CDS.3877 or ERR2221269.contigs.RAST.CDS.1111 or ERR2221269.contigs.RAST.CDS.1848) or (ERR2221269.contigs.RAST.CDS.1545 or ERR2221269.contigs.RAST.CDS.190 or ERR2221269.contigs.RAST.CDS.1846) or (ERR2221269.contigs.RAST.CDS.189 or ERR2221269.contigs.RAST.CDS.1112 or ERR2221269.contigs.RAST.CDS.3590 or ERR2221269.contigs.RAST.CDS.1546 or ERR2221269.contigs.RAST.CDS.3461 or ERR2221269.contigs.RAST.CDS.1847) or ERR2221269.contigs.RAST.CDS.3875 or (ERR2221269.contigs.RAST.CDS.1844 or ERR2221269.contigs.RAST.CDS.193 or ERR2221269.contigs.RAST.CDS.3589 or ERR2221269.contigs.RAST.CDS.1548 or ERR2221269.contigs.RAST.CDS.3265 or ERR2221269.contigs.RAST.CDS.1113 or ERR2221269.contigs.RAST.CDS.3879) | -
ALAGLUabc: L-alanyl-L-glutamate transport via ABC system | L-alanyl-L-glutamate [extracellular space] + ATP [cytosol] + Water [cytosol] → ADP [cytosol] + L-alanyl-L-glutamate [cytosol] + proton [cytosol] + hydrogenphosphate [cytosol] | several | - | (ERR2221269.contigs.RAST.CDS.188 or ERR2221269.contigs.RAST.CDS.3462 or ERR2221269.contigs.RAST.CDS.1547 or ERR2221269.contigs.RAST.CDS.1111 or ERR2221269.contigs.RAST.CDS.3877 or ERR2221269.contigs.RAST.CDS.1848) or (ERR2221269.contigs.RAST.CDS.1545 or ERR2221269.contigs.RAST.CDS.190 or ERR2221269.contigs.RAST.CDS.1846) or (ERR2221269.contigs.RAST.CDS.1847 or ERR2221269.contigs.RAST.CDS.3461 or ERR2221269.contigs.RAST.CDS.1112 or ERR2221269.contigs.RAST.CDS.3590 or ERR2221269.contigs.RAST.CDS.1546 or ERR2221269.contigs.RAST.CDS.189) or ERR2221269.contigs.RAST.CDS.3875 or (ERR2221269.contigs.RAST.CDS.193 or ERR2221269.contigs.RAST.CDS.3589 or ERR2221269.contigs.RAST.CDS.1844 or ERR2221269.contigs.RAST.CDS.3879 or ERR2221269.contigs.RAST.CDS.1113 or ERR2221269.contigs.RAST.CDS.1548 or ERR2221269.contigs.RAST.CDS.3265) | -
ALAGLYabc: L-alanylglycine transport via ABC system | L-alanylglycine [extracellular space] + ATP [cytosol] + Water [cytosol] → ADP [cytosol] + L-alanylglycine [cytosol] + proton [cytosol] + hydrogenphosphate [cytosol] | several | - | (ERR2221269.contigs.RAST.CDS.3877 or ERR2221269.contigs.RAST.CDS.1111 or ERR2221269.contigs.RAST.CDS.1848 or ERR2221269.contigs.RAST.CDS.1547 or ERR2221269.contigs.RAST.CDS.188 or ERR2221269.contigs.RAST.CDS.3462) or (ERR2221269.contigs.RAST.CDS.1545 or ERR2221269.contigs.RAST.CDS.190 or ERR2221269.contigs.RAST.CDS.1846) or (ERR2221269.contigs.RAST.CDS.3590 or ERR2221269.contigs.RAST.CDS.1112 or ERR2221269.contigs.RAST.CDS.1546 or ERR2221269.contigs.RAST.CDS.189 or ERR2221269.contigs.RAST.CDS.1847 or ERR2221269.contigs.RAST.CDS.3461) or ERR2221269.contigs.RAST.CDS.3875 or (ERR2221269.contigs.RAST.CDS.1548 or ERR2221269.contigs.RAST.CDS.3265 or ERR2221269.contigs.RAST.CDS.1113 or ERR2221269.contigs.RAST.CDS.3879 or ERR2221269.contigs.RAST.CDS.1844 or ERR2221269.contigs.RAST.CDS.193 or ERR2221269.contigs.RAST.CDS.3589) | -
ALAHISabc: L-alanyl-L-histidine transport via ABC system | L-alanyl-L-histidine [extracellular space] + ATP [cytosol] + Water [cytosol] → ADP [cytosol] + L-alanyl-L-histidine [cytosol] + proton [cytosol] + hydrogenphosphate [cytosol] | several | - | (ERR2221269.contigs.RAST.CDS.1111 or ERR2221269.contigs.RAST.CDS.3877 or ERR2221269.contigs.RAST.CDS.1848 or ERR2221269.contigs.RAST.CDS.3462 or ERR2221269.contigs.RAST.CDS.188 or ERR2221269.contigs.RAST.CDS.1547) or (ERR2221269.contigs.RAST.CDS.1846 or ERR2221269.contigs.RAST.CDS.190 or ERR2221269.contigs.RAST.CDS.1545) or (ERR2221269.contigs.RAST.CDS.1847 or ERR2221269.contigs.RAST.CDS.3461 or ERR2221269.contigs.RAST.CDS.3590 or ERR2221269.contigs.RAST.CDS.1112 or ERR2221269.contigs.RAST.CDS.1546 or ERR2221269.contigs.RAST.CDS.189) or ERR2221269.contigs.RAST.CDS.3875 or (ERR2221269.contigs.RAST.CDS.3265 or ERR2221269.contigs.RAST.CDS.1548 or ERR2221269.contigs.RAST.CDS.1113 or ERR2221269.contigs.RAST.CDS.3879 or ERR2221269.contigs.RAST.CDS.1844 or ERR2221269.contigs.RAST.CDS.3589 or ERR2221269.contigs.RAST.CDS.193) | -
ALALEUabc: L-alanyl-L-leucine transport via ABC system | L-alanyl-L-leucine [extracellular space] + ATP [cytosol] + Water [cytosol] → ADP [cytosol] + L-alanyl-L-leucine [cytosol] + proton [cytosol] + hydrogenphosphate [cytosol] | several | - | (ERR2221269.contigs.RAST.CDS.3877 or ERR2221269.contigs.RAST.CDS.1111 or ERR2221269.contigs.RAST.CDS.1848 or ERR2221269.contigs.RAST.CDS.1547 or ERR2221269.contigs.RAST.CDS.3462 or ERR2221269.contigs.RAST.CDS.188) or (ERR2221269.contigs.RAST.CDS.1846 or ERR2221269.contigs.RAST.CDS.190 or ERR2221269.contigs.RAST.CDS.1545) or (ERR2221269.contigs.RAST.CDS.189 or ERR2221269.contigs.RAST.CDS.1546 or ERR2221269.contigs.RAST.CDS.3590 or ERR2221269.contigs.RAST.CDS.1112 or ERR2221269.contigs.RAST.CDS.3461 or ERR2221269.contigs.RAST.CDS.1847) or ERR2221269.contigs.RAST.CDS.3875 or (ERR2221269.contigs.RAST.CDS.3265 or ERR2221269.contigs.RAST.CDS.1548 or ERR2221269.contigs.RAST.CDS.1113 or ERR2221269.contigs.RAST.CDS.3879 or ERR2221269.contigs.RAST.CDS.1844 or ERR2221269.contigs.RAST.CDS.3589 or ERR2221269.contigs.RAST.CDS.193) | -
ALATHRabc: L-alanyl-L-threonine transport via ABC system | L-alanyl-L-threonine [extracellular space] + ATP [cytosol] + Water [cytosol] → ADP [cytosol] + L-alanyl-L-threonine [cytosol] + proton [cytosol] + hydrogenphosphate [cytosol] | several | - | (ERR2221269.contigs.RAST.CDS.188 or ERR2221269.contigs.RAST.CDS.3462 or ERR2221269.contigs.RAST.CDS.1547 or ERR2221269.contigs.RAST.CDS.1848 or ERR2221269.contigs.RAST.CDS.3877 or ERR2221269.contigs.RAST.CDS.1111) or (ERR2221269.contigs.RAST.CDS.1846 or ERR2221269.contigs.RAST.CDS.190 or ERR2221269.contigs.RAST.CDS.1545) or (ERR2221269.contigs.RAST.CDS.189 or ERR2221269.contigs.RAST.CDS.1546 or ERR2221269.contigs.RAST.CDS.3590 or ERR2221269.contigs.RAST.CDS.1112 or ERR2221269.contigs.RAST.CDS.3461 or ERR2221269.contigs.RAST.CDS.1847) or ERR2221269.contigs.RAST.CDS.3875 or (ERR2221269.contigs.RAST.CDS.1844 or ERR2221269.contigs.RAST.CDS.193 or ERR2221269.contigs.RAST.CDS.3589 or ERR2221269.contigs.RAST.CDS.1548 or ERR2221269.contigs.RAST.CDS.3265 or ERR2221269.contigs.RAST.CDS.1113 or ERR2221269.contigs.RAST.CDS.3879) | -
ALAt2r: L-Alanine Reversible Transport via Proton Symport | L-alanine [extracellular space] + proton [extracellular space] ⇌ L-alanine [cytosol] + proton [cytosol] | several | - | ERR2221269.contigs.RAST.CDS.284 | -
ARBTpts: arbutin transport via PEP:Pyr PTS | Arbutin [extracellular space] + Phosphoenolpyruvate [cytosol] → Arbutin 6-phosphate [cytosol] + Pyruvate [cytosol] | several | - | unknown genes and (ERR2221269.contigs.RAST.CDS.2964 or ERR2221269.contigs.RAST.CDS.553 or ERR2221269.contigs.RAST.CDS.4066) and unknown genes | -
ARBabc: L-arabinose transport via ABC system | L-arabinose [extracellular space] + ATP [cytosol] + Water [cytosol] → ADP [cytosol] + L-arabinose [cytosol] + proton [cytosol] + hydrogenphosphate [cytosol] | several | 3.6.3.17 | (ERR2221269.contigs.RAST.CDS.2214 and (ERR2221269.contigs.RAST.CDS.2213 or ERR2221269.contigs.RAST.CDS.2046) and (ERR2221269.contigs.RAST.CDS.2212 or ERR2221269.contigs.RAST.CDS.2045)) or ERR2221269.contigs.RAST.CDS.1377 or ERR2221269.contigs.RAST.CDS.306 or ERR2221269.contigs.RAST.CDS.307 | -
ARSENBt2: arsenobetaine transport in via proton symport | Arsenobetaine [extracellular space] + proton [extracellular space] ⇌ Arsenobetaine [cytosol] + proton [cytosol] | several | - | ERR2221269.contigs.RAST.CDS.4087 | -
BTNabc: Biotin transport via ABC system | ATP [cytosol] + Biotin [extracellular space] + Water [cytosol] → ADP [cytosol] + Biotin [cytosol] + proton [cytosol] + hydrogenphosphate [cytosol] | several | - | ERR2221269.contigs.RAST.CDS.3763 | -
BUTSO3abc: butanesulfonate transport via ABC system | ATP [cytosol] + butanesulfonate [extracellular space] + Water [cytosol] → ADP [cytosol] + butanesulfonate [cytosol] + proton [cytosol] + hydrogenphosphate [cytosol] | several | - | ERR2221269.contigs.RAST.CDS.3694 and unknown genes | -
CAt4i: Calcium transport via proton antiport, irreversible | calcium(2+) [extracellular space] + proton [cytosol] → calcium(2+) [cytosol] + proton [extracellular space] | several | - | - | -
CBL1abc: Cob(1)alamin transport via ABC system | ATP [cytosol] + Cob(I)alamin [extracellular space] + Water [cytosol] → ADP [cytosol] + Cob(I)alamin [cytosol] + proton [cytosol] + hydrogenphosphate [cytosol] | several | 3.6.3.33 | (ERR2221269.contigs.RAST.CDS.1514 or ERR2221269.contigs.RAST.CDS.203 or ERR2221269.contigs.RAST.CDS.823) and unknown gene and (ERR2221269.contigs.RAST.CDS.821 or ERR2221269.contigs.RAST.CDS.1516) and (ERR2221269.contigs.RAST.CDS.822 or ERR2221269.contigs.RAST.CDS.202 or ERR2221269.contigs.RAST.CDS.1515) | -
CBL2abc: Cob(II)alamin transport via ABC system | ATP [cytosol] + Cob(II)alamin [extracellular space] + Water [cytosol] → ADP [cytosol] + Cob(II)alamin [cytosol] + proton [cytosol] + hydrogenphosphate [cytosol] | several | - | (ERR2221269.contigs.RAST.CDS.822 or ERR2221269.contigs.RAST.CDS.202 or ERR2221269.contigs.RAST.CDS.1515) and (ERR2221269.contigs.RAST.CDS.823 or ERR2221269.contigs.RAST.CDS.203 or ERR2221269.contigs.RAST.CDS.1514) and (ERR2221269.contigs.RAST.CDS.821 or ERR2221269.contigs.RAST.CDS.1516) | -
CD2abc1: cadmium transport out via ABC system | ATP [cytosol] + Cadmium [cytosol] + Water [cytosol] → ADP [cytosol] + Cadmium [extracellular space] + proton [cytosol] + hydrogenphosphate [cytosol] | several | 3.6.3.3, 3.6.3.46 | ERR2221269.contigs.RAST.CDS.275 or ERR2221269.contigs.RAST.CDS.2802 or ERR2221269.contigs.RAST.CDS.540 or ERR2221269.contigs.RAST.CDS.697 | -
CGLYabc: L-cysteinylglycine transport via ABC system | ATP [cytosol] + L-cysteinylglycine [extracellular space] + Water [cytosol] → ADP [cytosol] + L-cysteinylglycine [cytosol] + proton [cytosol] + hydrogenphosphate [cytosol] | several | - | (ERR2221269.contigs.RAST.CDS.1111 or ERR2221269.contigs.RAST.CDS.3877 or ERR2221269.contigs.RAST.CDS.1848 or ERR2221269.contigs.RAST.CDS.3462 or ERR2221269.contigs.RAST.CDS.188 or ERR2221269.contigs.RAST.CDS.1547) or (ERR2221269.contigs.RAST.CDS.1846 or ERR2221269.contigs.RAST.CDS.1545 or ERR2221269.contigs.RAST.CDS.190) or (ERR2221269.contigs.RAST.CDS.1847 or ERR2221269.contigs.RAST.CDS.3461 or ERR2221269.contigs.RAST.CDS.1546 or ERR2221269.contigs.RAST.CDS.3590 or ERR2221269.contigs.RAST.CDS.1112 or ERR2221269.contigs.RAST.CDS.189) or ERR2221269.contigs.RAST.CDS.3875 or (ERR2221269.contigs.RAST.CDS.1113 or ERR2221269.contigs.RAST.CDS.3879 or ERR2221269.contigs.RAST.CDS.1548 or ERR2221269.contigs.RAST.CDS.3265 or ERR2221269.contigs.RAST.CDS.193 or ERR2221269.contigs.RAST.CDS.3589 or ERR2221269.contigs.RAST.CDS.1844) | -
CO2t: CO2 Transporter via Diffusion | Carbon dioxide [extracellular space] ⇌ Carbon dioxide [cytosol] | several | - | - | -
COBALTt5: cobalt transport in/out via permease (no H+) | Co2+ [cytosol] ⇌ Co2+ [extracellular space] | several | - | ERR2221269.contigs.RAST.CDS.3596 | -
CRO4t3: chromate transport out via proton antiport | chromate [cytosol] + proton [extracellular space] ⇌ chromate [extracellular space] + proton [cytosol] | several | - | ERR2221269.contigs.RAST.CDS.3069 | -
DALAt2r: D-Alanine Transport via Proton Symport | D-alanine [extracellular space] + proton [extracellular space] ⇌ D-alanine [cytosol] + proton [cytosol] | several | - | ERR2221269.contigs.RAST.CDS.284 | -
DAPabc: M-diaminopimelic acid ABC transport | meso-2,6-Diaminoheptanedioate [extracellular space] + ATP [cytosol] + Water [cytosol] → meso-2,6-Diaminoheptanedioate [cytosol] + ADP [cytosol] + proton [cytosol] + hydrogenphosphate [cytosol] | several | - | - | -
DDCAt: Fatty acid (dodecanoate) transport via facilitated irreversible diffusion | laurate [extracellular space] ⇌ laurate [cytosol] | several | - | - | -
DEXTRINabc: Dextrin uptake via ABC transporter | ATP [cytosol] + Dextrin [extracellular space] + Water [cytosol] → ADP [cytosol] + Dextrin [cytosol] + proton [cytosol] + hydrogenphosphate [cytosol] | several | - | - | -
DRIBabc: Deoxyribose transport via ABC system | ATP [cytosol] + 2-deoxy-D-ribose [extracellular space] + Water [cytosol] → ADP [cytosol] + 2-deoxy-D-ribose [cytosol] + proton [cytosol] + hydrogenphosphate [cytosol] | several | - | (ERR2221269.contigs.RAST.CDS.2711 or ERR2221269.contigs.RAST.CDS.4023 or ERR2221269.contigs.RAST.CDS.143 or ERR2221269.contigs.RAST.CDS.1280 or ERR2221269.contigs.RAST.CDS.1642 or ERR2221269.contigs.RAST.CDS.1206 or ERR2221269.contigs.RAST.CDS.2074) and (ERR2221269.contigs.RAST.CDS.2076 or ERR2221269.contigs.RAST.CDS.1204) and ERR2221269.contigs.RAST.CDS.2072 and (ERR2221269.contigs.RAST.CDS.1205 or ERR2221269.contigs.RAST.CDS.308 or ERR2221269.contigs.RAST.CDS.2712 or ERR2221269.contigs.RAST.CDS.270 or ERR2221269.contigs.RAST.CDS.4024 or ERR2221269.contigs.RAST.CDS.4015 or ERR2221269.contigs.RAST.CDS.1645 or ERR2221269.contigs.RAST.CDS.2073) | -
D_LACt2: D-Lactate Transport via Proton Symport | proton [extracellular space] + D-lactate [extracellular space] ⇌ proton [cytosol] + D-lactate [cytosol] | several | - | - | -
ETHSO3abc: ethanesulfonate transport via ABC system | ATP [cytosol] + ethanesulfonate [extracellular space] + Water [cytosol] → ADP [cytosol] + ethanesulfonate [cytosol] + proton [cytosol] + hydrogenphosphate [cytosol] | several | - | unknown genes and ERR2221269.contigs.RAST.CDS.3694 | -
ETOHt2r: ethanol reversible transport via proton symport | Ethanol [extracellular space] + proton [extracellular space] ⇌ Ethanol [cytosol] + proton [cytosol] | several | - | - | -
FE2abc: iron (II) transport via ABC system | ATP [cytosol] + Fe2+ [extracellular space] + Water [cytosol] → ADP [cytosol] + Fe2+ [cytosol] + proton [cytosol] + hydrogenphosphate [cytosol] | several | - | ERR2221269.contigs.RAST.CDS.2798 or ERR2221269.contigs.RAST.CDS.2518 | -
FE3abc: iron (III) transport via ABC system | ATP [cytosol] + Fe3+ [extracellular space] + Water [cytosol] → ADP [cytosol] + Fe3+ [cytosol] + proton [cytosol] + hydrogenphosphate [cytosol] | several | 3.6.3.30 | - | -
FOLt: Folate Transport via Proton Symport | Folate [extracellular space] + proton [extracellular space] ⇌ Folate [cytosol] + proton [cytosol] | several | - | - | -
FORt: formate transport via diffusion | Formate [extracellular space] ⇌ Formate [cytosol] | several | - | - | -
FRUpts: D-fructose transport via PEP:Pyr PTS | D-Fructose [extracellular space] + Phosphoenolpyruvate [cytosol] → D-Fructose 1-phosphate [cytosol] + Pyruvate [cytosol] | several | - | ERR2221269.contigs.RAST.CDS.551 and unknown gene and (ERR2221269.contigs.RAST.CDS.4066 or ERR2221269.contigs.RAST.CDS.553 or ERR2221269.contigs.RAST.CDS.2964) and ERR2221269.contigs.RAST.CDS.551 and ERR2221269.contigs.RAST.CDS.551 | -
FUMt2: fumarate irreversible transport via symport | Fumarate [extracellular space] + proton [extracellular space] → Fumarate [cytosol] + proton [cytosol] | several | - | - | -
GALTpts: Galactitol transport via PEP:Pyr PTS | galactitol [extracellular space] + Phosphoenolpyruvate [cytosol] → Galactitol 1-phosphate [cytosol] + Pyruvate [cytosol] | several | - | unknown gene and (ERR2221269.contigs.RAST.CDS.553 or ERR2221269.contigs.RAST.CDS.4066 or ERR2221269.contigs.RAST.CDS.2964) and unknown genes | -
GALabc: D-galactose transport via ABC system | ATP [cytosol] + D-Galactose [extracellular space] + Water [cytosol] → ADP [cytosol] + D-Galactose [cytosol] + proton [cytosol] + hydrogenphosphate [cytosol] | several | 3.6.3.17 | ERR2221269.contigs.RAST.CDS.82 and ERR2221269.contigs.RAST.CDS.80 and ERR2221269.contigs.RAST.CDS.81 | -
GAMpts: D-glucosamine transport via PEP:Pyr PTS | D-Glucosamine [extracellular space] + Phosphoenolpyruvate [cytosol] → D-Glucosamine 6-phosphate [cytosol] + Pyruvate [cytosol] | several | - | unknown gene and (ERR2221269.contigs.RAST.CDS.553 or ERR2221269.contigs.RAST.CDS.4066 or ERR2221269.contigs.RAST.CDS.2964) | -
GLCabc: D-glucose transport via ABC system | ATP [cytosol] + D-glucose [extracellular space] + Water [cytosol] → ADP [cytosol] + D-glucose [cytosol] + proton [cytosol] + hydrogenphosphate [cytosol] | several | 3.6.3.17 | ((ERR2221269.contigs.RAST.CDS.2213 or ERR2221269.contigs.RAST.CDS.2046) and ERR2221269.contigs.RAST.CDS.2214 and (ERR2221269.contigs.RAST.CDS.2212 or ERR2221269.contigs.RAST.CDS.2045)) or ERR2221269.contigs.RAST.CDS.1377 | -
GLCpts: D-glucose transport via PEP:Pyr PTS | D-glucose [extracellular space] + Phosphoenolpyruvate [cytosol] → D-Glucose 6-phosphate [cytosol] + Pyruvate [cytosol] | several | - | (ERR2221269.contigs.RAST.CDS.2964 and unknown genes or (ERR2221269.contigs.RAST.CDS.2964 and (ERR2221269.contigs.RAST.CDS.2964 or ERR2221269.contigs.RAST.CDS.553 or ERR2221269.contigs.RAST.CDS.4066) and unknown genes | -
GLUabc: L-glutamate transport via ABC system | ATP [cytosol] + L-glutamate [extracellular space] + Water [cytosol] → ADP [cytosol] + L-glutamate [cytosol] + proton [cytosol] + hydrogenphosphate [cytosol] | several | 3.6.3.21 | ERR2221269.contigs.RAST.CDS.3857 | -
GLUt2r: L-glutamate transport via proton symport, reversible | L-glutamate [extracellular space] + proton [extracellular space] ⇌ L-glutamate [cytosol] + proton [cytosol] | several | - | ERR2221269.contigs.RAST.CDS.2614 | -
GLYASNabc: Glycyl-L-asparagine transport via ABC system | ATP [cytosol] + Glycyl-L-asparagine [extracellular space] + Water [cytosol] → ADP [cytosol] + Glycyl-L-asparagine [cytosol] + proton [cytosol] + hydrogenphosphate [cytosol] | several | - | (ERR2221269.contigs.RAST.CDS.1111 or ERR2221269.contigs.RAST.CDS.3877 or ERR2221269.contigs.RAST.CDS.1848 or ERR2221269.contigs.RAST.CDS.188 or ERR2221269.contigs.RAST.CDS.3462 or ERR2221269.contigs.RAST.CDS.1547) or (ERR2221269.contigs.RAST.CDS.1846 or ERR2221269.contigs.RAST.CDS.190 or ERR2221269.contigs.RAST.CDS.1545) or (ERR2221269.contigs.RAST.CDS.1847 or ERR2221269.contigs.RAST.CDS.3461 or ERR2221269.contigs.RAST.CDS.1112 or ERR2221269.contigs.RAST.CDS.3590 or ERR2221269.contigs.RAST.CDS.1546 or ERR2221269.contigs.RAST.CDS.189) or ERR2221269.contigs.RAST.CDS.3875 or (ERR2221269.contigs.RAST.CDS.1113 or ERR2221269.contigs.RAST.CDS.3879 or ERR2221269.contigs.RAST.CDS.3265 or ERR2221269.contigs.RAST.CDS.1548 or ERR2221269.contigs.RAST.CDS.3589 or ERR2221269.contigs.RAST.CDS.193 or ERR2221269.contigs.RAST.CDS.1844) | -
GLYASPabc: Glycyl-L-aspartate transport via ABC system | ATP [cytosol] + Glycyl-L-aspartate [extracellular space] + Water [cytosol] → ADP [cytosol] + Glycyl-L-aspartate [cytosol] + proton [cytosol] + hydrogenphosphate [cytosol] | several | - | (ERR2221269.contigs.RAST.CDS.188 or ERR2221269.contigs.RAST.CDS.3462 or ERR2221269.contigs.RAST.CDS.1547 or ERR2221269.contigs.RAST.CDS.1111 or ERR2221269.contigs.RAST.CDS.3877 or ERR2221269.contigs.RAST.CDS.1848) or (ERR2221269.contigs.RAST.CDS.1846 or ERR2221269.contigs.RAST.CDS.190 or ERR2221269.contigs.RAST.CDS.1545) or (ERR2221269.contigs.RAST.CDS.189 or ERR2221269.contigs.RAST.CDS.3590 or ERR2221269.contigs.RAST.CDS.1112 or ERR2221269.contigs.RAST.CDS.1546 or ERR2221269.contigs.RAST.CDS.3461 or ERR2221269.contigs.RAST.CDS.1847) or ERR2221269.contigs.RAST.CDS.3875 or (ERR2221269.contigs.RAST.CDS.3265 or ERR2221269.contigs.RAST.CDS.1548 or ERR2221269.contigs.RAST.CDS.1113 or ERR2221269.contigs.RAST.CDS.3879 or ERR2221269.contigs.RAST.CDS.1844 or ERR2221269.contigs.RAST.CDS.3589 or ERR2221269.contigs.RAST.CDS.193) | -
GLYBt2r: Glycine betaine transport via proton symport, reversible | glycine betaine [extracellular space] + proton [extracellular space] ⇌ glycine betaine [cytosol] + proton [cytosol] | several | - | ERR2221269.contigs.RAST.CDS.4087 | -
GLYC3Pabc: sn-Glycerol 3-phosphate transport via ABC system | ATP [cytosol] + Glycerol 3-phosphate [extracellular space] + Water [cytosol] → ADP [cytosol] + Glycerol 3-phosphate [cytosol] + proton [cytosol] + hydrogenphosphate [cytosol] | several | 3.6.3.20 | ERR2221269.contigs.RAST.CDS.1866 or (ERR2221269.contigs.RAST.CDS.1863 or ERR2221269.contigs.RAST.CDS.2760) | -
GLYCYSabc: Gly-Cys ABC transporter | ATP [cytosol] + Gly-Cys [extracellular space] + Water [cytosol] → ADP [cytosol] + Gly-Cys [cytosol] + proton [cytosol] + hydrogenphosphate [cytosol] | several | - | (ERR2221269.contigs.RAST.CDS.1111 or ERR2221269.contigs.RAST.CDS.3877 or ERR2221269.contigs.RAST.CDS.1848 or ERR2221269.contigs.RAST.CDS.1547 or ERR2221269.contigs.RAST.CDS.3462 or ERR2221269.contigs.RAST.CDS.188) or (ERR2221269.contigs.RAST.CDS.190 or ERR2221269.contigs.RAST.CDS.1545 or ERR2221269.contigs.RAST.CDS.1846) or (ERR2221269.contigs.RAST.CDS.189 or ERR2221269.contigs.RAST.CDS.1112 or ERR2221269.contigs.RAST.CDS.3590 or ERR2221269.contigs.RAST.CDS.1546 or ERR2221269.contigs.RAST.CDS.3461 or ERR2221269.contigs.RAST.CDS.1847) or ERR2221269.contigs.RAST.CDS.3875 or (ERR2221269.contigs.RAST.CDS.1548 or ERR2221269.contigs.RAST.CDS.3265 or ERR2221269.contigs.RAST.CDS.3879 or ERR2221269.contigs.RAST.CDS.1113 or ERR2221269.contigs.RAST.CDS.1844 or ERR2221269.contigs.RAST.CDS.193 or ERR2221269.contigs.RAST.CDS.3589) | -
GLYGLNabc: Glycyl-L-glutamine transport via ABC system | ATP [cytosol] + Glycyl-L-glutamine [extracellular space] + Water [cytosol] → ADP [cytosol] + Glycyl-L-glutamine [cytosol] + proton [cytosol] + hydrogenphosphate [cytosol] | several | - | (ERR2221269.contigs.RAST.CDS.188 or ERR2221269.contigs.RAST.CDS.3462 or ERR2221269.contigs.RAST.CDS.1547 or ERR2221269.contigs.RAST.CDS.1848 or ERR2221269.contigs.RAST.CDS.3877 or ERR2221269.contigs.RAST.CDS.1111) or (ERR2221269.contigs.RAST.CDS.1846 or ERR2221269.contigs.RAST.CDS.190 or ERR2221269.contigs.RAST.CDS.1545) or (ERR2221269.contigs.RAST.CDS.1847 or ERR2221269.contigs.RAST.CDS.3461 or ERR2221269.contigs.RAST.CDS.1546 or ERR2221269.contigs.RAST.CDS.3590 or ERR2221269.contigs.RAST.CDS.1112 or ERR2221269.contigs.RAST.CDS.189) or ERR2221269.contigs.RAST.CDS.3875 or (ERR2221269.contigs.RAST.CDS.3265 or ERR2221269.contigs.RAST.CDS.1548 or ERR2221269.contigs.RAST.CDS.3879 or ERR2221269.contigs.RAST.CDS.1113 or ERR2221269.contigs.RAST.CDS.1844 or ERR2221269.contigs.RAST.CDS.3589 or ERR2221269.contigs.RAST.CDS.193) | -
GLYGLUabc: Glycyl-L-glutamate transport via ABC system | ATP [cytosol] + Glycyl-L-glutamate [extracellular space] + Water [cytosol] → ADP [cytosol] + Glycyl-L-glutamate [cytosol] + proton [cytosol] + hydrogenphosphate [cytosol] | several | - | (ERR2221269.contigs.RAST.CDS.1111 or ERR2221269.contigs.RAST.CDS.3877 or ERR2221269.contigs.RAST.CDS.1848 or ERR2221269.contigs.RAST.CDS.188 or ERR2221269.contigs.RAST.CDS.3462 or ERR2221269.contigs.RAST.CDS.1547) or (ERR2221269.contigs.RAST.CDS.1846 or ERR2221269.contigs.RAST.CDS.1545 or ERR2221269.contigs.RAST.CDS.190) or (ERR2221269.contigs.RAST.CDS.3590 or ERR2221269.contigs.RAST.CDS.1112 or ERR2221269.contigs.RAST.CDS.1546 or ERR2221269.contigs.RAST.CDS.189 or ERR2221269.contigs.RAST.CDS.1847 or ERR2221269.contigs.RAST.CDS.3461) or ERR2221269.contigs.RAST.CDS.3875 or (ERR2221269.contigs.RAST.CDS.1548 or ERR2221269.contigs.RAST.CDS.3265 or ERR2221269.contigs.RAST.CDS.1113 or ERR2221269.contigs.RAST.CDS.3879 or ERR2221269.contigs.RAST.CDS.1844 or ERR2221269.contigs.RAST.CDS.193 or ERR2221269.contigs.RAST.CDS.3589) | -
GLYLEUPEPT1tc: Transport of Glycylleucine by the Apical Pept1 Amino Acid Transporters | Glycylleucine [extracellular space] + proton [extracellular space] → Glycylleucine [cytosol] + proton [cytosol] | several | - | (ERR2221269.contigs.RAST.CDS.188 or ERR2221269.contigs.RAST.CDS.3462 or ERR2221269.contigs.RAST.CDS.1547 or ERR2221269.contigs.RAST.CDS.3877 or ERR2221269.contigs.RAST.CDS.1111 or ERR2221269.contigs.RAST.CDS.1848) or (ERR2221269.contigs.RAST.CDS.1545 or ERR2221269.contigs.RAST.CDS.190 or ERR2221269.contigs.RAST.CDS.1846) or (ERR2221269.contigs.RAST.CDS.1112 or ERR2221269.contigs.RAST.CDS.3590 or ERR2221269.contigs.RAST.CDS.1546 or ERR2221269.contigs.RAST.CDS.189 or ERR2221269.contigs.RAST.CDS.1847 or ERR2221269.contigs.RAST.CDS.3461) or ERR2221269.contigs.RAST.CDS.3875 or (ERR2221269.contigs.RAST.CDS.3879 or ERR2221269.contigs.RAST.CDS.1113 or ERR2221269.contigs.RAST.CDS.3265 or ERR2221269.contigs.RAST.CDS.1548 or ERR2221269.contigs.RAST.CDS.3589 or ERR2221269.contigs.RAST.CDS.193 or ERR2221269.contigs.RAST.CDS.1844) | -